# D-Amino acid metabolism - Asticcacaulis sp. DW145
KEGG pathway astd00470
Organism: Asticcacaulis sp. DW145 (Prokaryotes > Bacteria > Alphaproteobacteria > Asticcacaulis)
Genes are placed on KEGG's reference pathway by orthology. The organism may not use every step.
Only part of this genome's gene assignments is listed here.
Class: Metabolism > Metabolism of other amino acids

Hydroxyproline degradation, trans-4-hydroxy-L-proline => 2-oxoglutarate (module M00948, partly present)
1) Hydroxyproline <=> cis-4-Hydroxy-D-proline (R03296, EC 5.1.1.8). Catalysed by 4-hydroxyproline epimerase: ATDW_33460.
2) cis-4-Hydroxy-D-proline => 1-Pyrroline-4-hydroxy-2-carboxylate. Reaction R11428.
3) 1-Pyrroline-4-hydroxy-2-carboxylate => 2,5-Dioxopentanoate. 1-Pyrroline-4-hydroxy-2-carboxylate + H2O <=> 2,5-Dioxopentanoate + Ammonia (R02280, EC 3.5.4.22). Catalysed by 1-pyrroline-4-hydroxy-2-carboxylate deaminase: ATDW_33450.
4) 2,5-Dioxopentanoate => 2-Oxoglutarate. Reaction R00264.

Further reactions
* D-Ornithine <=> 5-Amino-2-oxopentanoic acid. D-Ornithine + 2-Oxo acid <=> 5-Amino-2-oxopentanoic acid + D-Amino acid (R02459, EC 2.6.1.21). Catalysed by D-alanine transaminase: ATDW_28710.
* D-Arginine <=> 5-Guanidino-2-oxopentanoate. D-Arginine + 2-Oxo acid <=> 5-Guanidino-2-oxopentanoate + D-Amino acid (R02924, EC 2.6.1.21). Catalysed by D-alanine transaminase: ATDW_28710.
* L-Alanine <=> D-Alanine (R00401, EC 5.1.1.1). Catalysed by alanine racemase: alr (ATDW_11050).
* D-Alanine <=> Pyruvate. D-Alanine + 2-Oxoglutarate <=> Pyruvate + D-Glutamate (R01148, EC 2.6.1.21). Catalysed by D-alanine transaminase: ATDW_28710.
* D-Alanine => D-Alanyl-D-alanine. ATP + 2 D-Alanine <=> ADP + Orthophosphate + D-Alanyl-D-alanine (R01150, EC 6.3.2.4). Catalysed by D-alanine-D-alanine ligase: ATDW_16940.
* D-Alanine <=> Pyruvate. D-Amino acid + Pyruvate <=> 2-Oxo acid + D-Alanine (R01344, EC 2.6.1.21). Catalysed by D-alanine transaminase: ATDW_28710.
* D-Glutamine => D-Glutamate. D-Glutamine + H2O <=> D-Glutamate + Ammonia (R01579, EC 3.5.1.2). Catalysed by glutaminase: ATDW_07900; phosphoribosylformylglycinamidine synthase subunit PurQ / glutaminase: purQ (ATDW_30700).
* D-Glutamate => UDP-N-acetylmuramoyl-L-alanyl-D-glutamate. ATP + UDP-N-acetylmuramoyl-L-alanine + D-Glutamate <=> ADP + Orthophosphate + UDP-N-acetylmuramoyl-L-alanyl-D-glutamate (R02783, EC 6.3.2.9). Catalysed by UDP-N-acetylmuramoylalanine--D-glutamate ligase: ATDW_16750.
* N-Acetyl-D-glutamate <=> N-Acetyl-L-glutamate (R13097, EC 5.1.1.25). Catalysed by L-Ala-D/L-Glu epimerase / N-acetyl-D-glutamate racemase: ATDW_06070.
* L-Glutamate <=> D-Glutamate (R00260, EC 5.1.1.3). Catalysed by glutamate racemase: ATDW_21090.
* D-Phenylalanine => Phenylpyruvate. D-Phenylalanine + H2O + Quinone <=> Phenylpyruvate + Ammonia + Hydroquinone (R01374, EC 1.4.5.1). Catalysed by D-amino-acid dehydrogenase: ATDW_11040.
* D-Phenylalanine <=> Phenylpyruvate. D-Phenylalanine + 2-Oxoglutarate <=> Phenylpyruvate + D-Glutamate (R01582, EC 2.6.1.21). Catalysed by D-alanine transaminase: ATDW_28710.
* LL-2,6-Diaminoheptanedioate <=> meso-2,6-Diaminoheptanedioate (R02735, EC 5.1.1.7). Catalysed by diaminopimelate epimerase: ATDW_02390.
* meso-2,6-Diaminoheptanedioate => L-Lysine. meso-2,6-Diaminoheptanedioate <=> L-Lysine + CO2 (R00451, EC 4.1.1.20). Catalysed by diaminopimelate decarboxylase: lysA (ATDW_03570).
* D-Lysine => 6-Amino-2-oxohexanoate. D-Lysine + 2-Oxo acid <=> 6-Amino-2-oxohexanoate + D-Amino acid (R02851, EC 2.6.1.21). Catalysed by D-alanine transaminase: ATDW_28710.
